Organism: Mus musculus
Category: Metabolite Pathway / Metabolic

Description:
A triglyceride (TG, triacylglycerol, TAG, or triacylglyceride) is an ester derived from glycerol and three fatty acids. Triglycerides are the main constituents of body fat in humans and other animals, as well as vegetable fat. They are also present in the blood to enable the bidirectional transference of adipose fat and blood glucose from the liver, and are a major component of human skin oils. (Wikipedia) De novo biosynthesis of triglycerides is also known as the phosphatidic acid pathway, and it is mainly associated with the liver and adipose tissue. All membrane-localized enzymes are coloured dark green in the image. First, dihydroxyacetone phosphate (or glycerone phosphate) from glycolysis is used by the cytosolic enzyme glycerol-3-phosphate dehydrogenase [NAD(+)] to synthesize sn-glycerol 3-phosphate. Second, the mitochondrial outer membrane enzyme glycerol-3-phosphate acyltransferase esterifies an acyl-group to the sn-1 position of sn-glycerol 3-phosphate to form 1-acyl-sn-glycerol 3-phosphate (lysophosphatidic acid or LPA). The next three steps are localized to the endoplasmic reticulum membrane. The enzyme 1-acyl-sn-glycerol-3-phosphate acyltransferase converts LPA into phosphatidic acid (1,2-diacyl-sn-glycerol 3-phosphate) by esterifying an acyl-group to the sn-2 position of the glycerol backbone. Next, magnesium-dependent phosphatidate phosphatase catalyzes the conversion of phosphatidic acid into diacylglycerol. Last, the enzyme diacylglycerol O-acyltransferase synthesizes triacylglycerol from diacylglycerol and a fatty acyl-CoA.

Reactions among these elements:
1. Dihydroxyacetone phosphate + NADH => Glycerol 3-phosphate + NAD; catalysed by Glycerol-3-phosphate dehydrogenase [NAD(+)], cytoplasmic (Gpd1)
2. Isodocosanoyl-CoA + Glycerol 3-phosphate => Coenzyme A + LysoPA(i-22:0/0:0); catalysed by Glycerol-3-phosphate acyltransferase (Gpam)
3. LysoPA(i-22:0/0:0) + Isononadecanoyl-CoA => Coenzyme A + PA(i-22:0/i-19:0); catalysed by 1-Acyl-sn-glycerol-3-phosphate acyltransferase
4. PA(i-22:0/i-19:0) + Water => DG(i-22:0/i-19:0/0:0) + Phosphate; catalysed by Phosphatidate phosphatase
5. DG(i-22:0/i-19:0/0:0) + Anteisoheneicosanoyl-CoA => TG(i-22:0/i-19:0/a-21:0) + Coenzyme A; catalysed by Diacylglycerol O-acyltransferase

Proteins:
Glycerol-3-phosphate dehydrogenase [NAD(+)], cytoplasmic (Gpd1, P13707)

Metabolites:
Anteisoheneicosanoyl-CoA; Coenzyme A; DG(i-22:0/i-19:0/0:0); Dihydroxyacetone phosphate; Glycerol 3-phosphate; Hydrogen Ion; Isodocosanoyl-CoA; Isononadecanoyl-CoA; LysoPA(i-22:0/0:0); NAD; NADH; PA(i-22:0/i-19:0); Phosphate; TG(i-22:0/i-19:0/a-21:0); Water

References:
PMID 3027100, PMID 3755721, PMID 3015943, PMID 1721057, PMID 16682971, PMID 16141072, PMID 9299423, PMID 14656967, PMID 15367102, PMID 11792863, PMID 11138012, PMID 9789033

Pathway: De Novo Triacylglycerol Biosynthesis TG(i-22:0/i-19:0/a-21:0) (SMP0149318)